Streptomycin biosynthesis in Zea mays
Subsystem of Evidenced-Zma-Model_SEED_model (cropsinsilico/tissue-specific-FBA-models), a genome-scale metabolic model of Zea mays. It holds 3 reactions and 11 genes.
The model file names no subsystems; reactions are grouped by the subsystem or pathway that their identifiers have in BiGG, VMH, KEGG or MetaCyc, so a group may be only a fragment of its pathway.

1. 1D-myo-inositol-3-phosphate lyase (isomerizing), EC 5.5.1.4
   6-O-phosphonato-alpha-D-glucopyranose <-> Inositol 3-phosphate  (cytosol_0)
   Genes: GRMZM2G010768_T01.CDS or GRMZM2G177461_T01.CDS or GRMZM2G004528_T01.CDS or GRMZM2G004528_T03.CDS or GRMZM2G392513_T01.CDS or GRMZM2G392513_T02.CDS or GRMZM2G155242_T02.CDS or GRMZM2G155242_T01.CDS or GRMZM2G004528_T02.CDS

2. 1D-myo-Inositol 3-phosphate phosphohydrolase, EC 3.1.3.25
   H2O + Inositol 3-phosphate <-> L-Inositol + Phosphate  (cytosol_0)
   Genes: GRMZM2G034417_T01.CDS or GRMZM2G034417_T02.CDS

3. Myo-inositol-1or 4-monophosphatase d0, EC 3.1.3.25
   H2O + Inositol 3-phosphate <-> L-Inositol + Phosphate  (plastid_0)
   Genes: GRMZM2G034417_T01.CDS or GRMZM2G034417_T02.CDS